MEint2297_SEED_model (joshamilton/Hamilton_acI_2017): Phenylalanine, tyrosine and tryptophan biosynthesis
Organism: an organism or community that the file does not name
16 reactions and 22 genes.
The model file names no subsystems; reactions are grouped by the subsystem or pathway that their identifiers have in BiGG, VMH, KEGG or MetaCyc, so a group may be only a fragment of its pathway.

reaction | equation | compartment | EC | gene rule | PMID
rxn01332_c0: Phosphoenolpyruvate:D-erythrose-4-phosphate | D-Erythrose4-phosphate + H2O + Phosphoenolpyruvate -> DAHP + H+ + Phosphate | cytosol_0 | 2.5.1.54 | unknown genes and MEint2297_CDS_1676 | -
rxn02212_c0: 2-Dehydro-3-deoxy-D-arabino-heptonate 7-phosphate phosphate-lyase | DAHP -> H+ + 5-Dehydroquinate + Phosphate | cytosol_0 | 4.6.1.3 | MEint2297_CDS_2540 or MEint2297_CDS_1397 | -
rxn02213_c0: 3-Dehydroquinate hydro-lyase | 5-Dehydroquinate -> H2O + 3-Dehydroshikimate | cytosol_0 | 4.2.1.10 | MEint2297_CDS_1396 or MEint2297_CDS_2539 | -
rxn01740_c0: Shikimate:NADP+ 5-oxidoreductase | NADP + Shikimate <-> H+ + 3-Dehydroshikimate + NADPH | cytosol_0 | 1.1.1.25 | MEint2297_CDS_2543 or MEint2297_CDS_2399 or MEint2297_CDS_1400 | -
rxn00525_c0: L-arogenate:NAD+ oxidoreductase | Pretyrosine + NAD -> CO2 + NADH + L-Tyrosine | cytosol_0 | 1.3.1.79 | MEint2297_CDS_1427 | -
rxn02507_c0: 1-(2-Carboxyphenylamino)-1-deoxy-D-ribulose-5-phosphate | H+ + 1-(2-carboxyphenylamino)-1-deoxyribulose 5-phosphate -> Indoleglycerol phosphate + H2O + CO2 | cytosol_0 | 4.1.1.48 | MEint2297_CDS_1848 | -
rxn01682_c0: (1S,2R)-1-C-(indol-3-yl)glycerol 3-phosphate | Indoleglycerol phosphate <-> Glyceraldehyde3-phosphate + indol | cytosol_0 | 4.2.1.20 | MEint2297_CDS_1850 and MEint2297_CDS_1849 | -
rxn00474_c0: L-Serine hydro-lyase (adding indoleglycerol-phosphate) | indol + L-Serine -> L-Tryptophan + H2O | cytosol_0 | 4.2.1.20 | MEint2297_CDS_1850 and MEint2297_CDS_1849 | -
rxn01000_c0: Prephenate hydro-lyase (decarboxylating) | Prephenate + H+ -> H2O + CO2 + Phenylpyruvate | cytosol_0 | 4.2.1.91 | MEint2297_CDS_2741 | -
rxn00526_c0: L-arogenate:NAD+ oxidoreductase | NADP + Pretyrosine -> CO2 + L-Tyrosine + NADPH | cytosol_0 | 1.3.1.79 | MEint2297_CDS_1427 | -
rxn01739_c0: ATP:shikimate 3-phosphotransferase | ATP + Shikimate <-> 3-phosphoshikimate + ADP | cytosol_0 | 2.7.1.71 | MEint2297_CDS_1398 or MEint2297_CDS_2541 | -
rxn02476_c0: Phosphoenolpyruvate:3-phosphoshikimate | 3-phosphoshikimate + Phosphoenolpyruvate <-> 5-O--1-Carboxyvinyl-3-phosphoshikimate + H+ + Phosphate | cytosol_0 | 2.5.1.19 | MEint2297_CDS_2066 or MEint2297_CDS_2630 | -
rxn01255_c0: 5-O-(1-Carboxyvinyl)-3-phosphoshikimate phosphate-lyase | 5-O--1-Carboxyvinyl-3-phosphoshikimate -> H+ + Phosphate + Chorismate | cytosol_0 | 4.2.3.5 | MEint2297_CDS_1399 or MEint2297_CDS_2542 | -
rxn00726_c0: Chorismate pyruvate-lyase (amino-accepting) | NH3 + Chorismate -> H+ + Pyruvate + H2O + Anthranilate | cytosol_0 | 4.1.3.27 | MEint2297_CDS_2737 and MEint2297_CDS_1846 | -
rxn00791_c0: N-(5-Phospho-D-ribosyl)anthranilate:pyrophosphate | Anthranilate + PRPP -> N-5-phosphoribosyl-anthranilate + PPi | cytosol_0 | 2.4.2.18 | MEint2297_CDS_2569 | -
rxn00727_c0: Chorismate pyruvate-lyase (amino-accepting) | L-Glutamine + Chorismate -> H+ + Pyruvate + L-Glutamate + Anthranilate | cytosol_0 | 4.1.3.27 | MEint2297_CDS_2737 and MEint2297_CDS_1846 | -

Genes: MEint2297_CDS_2540, MEint2297_CDS_1397, MEint2297_CDS_1676, MEint2297_CDS_1427, MEint2297_CDS_1850, MEint2297_CDS_1849, MEint2297_CDS_1848, MEint2297_CDS_1396, MEint2297_CDS_2539, MEint2297_CDS_2741, MEint2297_CDS_2737, MEint2297_CDS_1846, MEint2297_CDS_1399, MEint2297_CDS_2542, MEint2297_CDS_2066, MEint2297_CDS_2630, MEint2297_CDS_1398, MEint2297_CDS_2541, MEint2297_CDS_2543, MEint2297_CDS_2399, MEint2297_CDS_1400, MEint2297_CDS_2569